Transport, extracellular in Eubacterium saphenum ATCC 49989
Subsystem of AGORA 1.03 Eubacterium saphenum ATCC 49989, a genome-scale metabolic model of Eubacterium saphenum ATCC 49989. It holds 102 reactions and 24 genes.

1. meso-2,6-Diaminoheptanedioate transport via proton symport, reversible
   meso-2,6-Diaminoheptanedioate [extracellular space] + H+ [extracellular space] <-> meso-2,6-Diaminoheptanedioate [cytosol] + H+ [cytosol]

2. 2-Demethylmenaquinone 8 uptake via ABC transporter
   2-Demethylmenaquinone 8 [extracellular space] + ATP [cytosol] + H2O [cytosol] -> 2-Demethylmenaquinone 8 [cytosol] + ADP [cytosol] + H+ [cytosol] + phosphate [cytosol]

3. 2-Oxobutanoate transport via proton symport, reversible
   2-Oxobutanoate [extracellular space] + H+ [extracellular space] <-> 2-Oxobutanoate [cytosol] + H+ [cytosol]

4. 3-Methyl-2-oxopentanoate transport via proton symport reversible
   3-methyl-2-oxopentanoate [extracellular space] + H+ [extracellular space] <-> 3-methyl-2-oxopentanoate [cytosol] + H+ [cytosol]

5. 4-aminobenzoic acid transport via proton symport
   4-Aminobenzoate [extracellular space] + H+ [extracellular space] -> 4-Aminobenzoate [cytosol] + H+ [cytosol]

6. 4-Hydroxybenzoate transport via proton symport
   4-hydroxybenzoate [extracellular space] + H+ [extracellular space] <-> 4-hydroxybenzoate [cytosol] + H+ [cytosol]

7. Acetaldehyde Reversible Transport
   acetaldehyde [extracellular space] <-> acetaldehyde [cytosol]

8. Acetate Reversible Transport via Proton Symport
   acetate [extracellular space] + H+ [extracellular space] <-> acetate [cytosol] + H+ [cytosol]

9. adenine transport in via proton symport, reversible
   Adenine [extracellular space] + H+ [extracellular space] <-> Adenine [cytosol] + H+ [cytosol]

10. L-alanyl-L-aspartate transport via ABC system
   L-alanyl-L-aspartate [extracellular space] + ATP [cytosol] + H2O [cytosol] -> ADP [cytosol] + L-alanyl-L-aspartate [cytosol] + H+ [cytosol] + phosphate [cytosol]
   Genes: g.2572.peg.427 or g.2572.peg.252 or g.2572.peg.100 or g.2572.peg.878

11. L-alanyl-L-glutamine transport via ABC system
   L-alanyl-L-glutamine [extracellular space] + ATP [cytosol] + H2O [cytosol] -> ADP [cytosol] + L-alanyl-L-glutamine [cytosol] + H+ [cytosol] + phosphate [cytosol]
   Genes: g.2572.peg.878 or g.2572.peg.100 or g.2572.peg.427 or g.2572.peg.252

12. L-alanyl-L-glutamate transport via ABC system
   L-alanyl-L-glutamate [extracellular space] + ATP [cytosol] + H2O [cytosol] -> ADP [cytosol] + L-alanyl-L-glutamate [cytosol] + H+ [cytosol] + phosphate [cytosol]
   Genes: g.2572.peg.252 or g.2572.peg.427 or g.2572.peg.100 or g.2572.peg.878

13. L-alanylglycine transport via ABC system
   L-alanylglycine [extracellular space] + ATP [cytosol] + H2O [cytosol] -> ADP [cytosol] + L-alanylglycine [cytosol] + H+ [cytosol] + phosphate [cytosol]
   Genes: g.2572.peg.878 or g.2572.peg.100 or g.2572.peg.427 or g.2572.peg.252

14. L-alanyl-L-histidine transport via ABC system
   L-alanyl-L-histidine [extracellular space] + ATP [cytosol] + H2O [cytosol] -> ADP [cytosol] + L-alanyl-L-histidine [cytosol] + H+ [cytosol] + phosphate [cytosol]
   Genes: g.2572.peg.878 or g.2572.peg.100 or g.2572.peg.252 or g.2572.peg.427

15. L-alanyl-L-leucine transport via ABC system
   L-alanyl-L-leucine [extracellular space] + ATP [cytosol] + H2O [cytosol] -> ADP [cytosol] + L-alanyl-L-leucine [cytosol] + H+ [cytosol] + phosphate [cytosol]
   Genes: g.2572.peg.427 or g.2572.peg.252 or g.2572.peg.878 or g.2572.peg.100

16. L-alanyl-L-threonine transport via ABC system
   L-alanyl-L-threonine [extracellular space] + ATP [cytosol] + H2O [cytosol] -> ADP [cytosol] + L-alanyl-L-threonine [cytosol] + H+ [cytosol] + phosphate [cytosol]
   Genes: g.2572.peg.878 or g.2572.peg.100 or g.2572.peg.252 or g.2572.peg.427

17. L-Alanine Reversible Transport via Proton Symport
   L-alanine [extracellular space] + H+ [extracellular space] <-> L-alanine [cytosol] + H+ [cytosol]

18. AMP transport in via proton symport, irreversible
   AMP [extracellular space] + H+ [extracellular space] -> AMP [cytosol] + H+ [cytosol]

19. L arginine transport in via proton symport
   L-argininium(1+) [extracellular space] + H+ [extracellular space] -> L-argininium(1+) [cytosol] + H+ [cytosol]
   Genes: unknown gene

20. L-asparagine reversible transport via proton symport
   L-asparagine [extracellular space] + H+ [extracellular space] <-> L-asparagine [cytosol] + H+ [cytosol]

21. arsenite transport via diffusion
   arsenite [extracellular space] <-> arsenite [cytosol]
   Genes: g.2572.peg.171

22. Arsenate transport via permease
   arsenate [extracellular space] <-> arsenate [cytosol]
   Genes: g.2572.peg.171

23. L-aspartate reversible transport via proton symport
   L-aspartate(1-) [extracellular space] + H+ [extracellular space] <-> L-aspartate(1-) [cytosol] + H+ [cytosol]

24. Biotin transport via ABC system
   ATP [cytosol] + Biotin [extracellular space] + H2O [cytosol] -> ADP [cytosol] + Biotin [cytosol] + H+ [cytosol] + phosphate [cytosol]
   Genes: g.2572.peg.459

25. Butyrate Transport via Proton Symport, Reversible
   butyrate [extracellular space] + H+ [extracellular space] <-> butyrate [cytosol] + H+ [cytosol]

26. calcium transport via ABC system, EC 3.6.3, 3.6.3.8
   ATP [cytosol] + calcium(2+) [extracellular space] + H2O [cytosol] -> ADP [cytosol] + calcium(2+) [cytosol] + H+ [cytosol] + phosphate [cytosol]
   Genes: unknown gene

27. cadmium transport out via ABC system, EC 3.6.3.3, 3.6.3.46
   ATP [cytosol] + Cadmium [cytosol] + H2O [cytosol] -> ADP [cytosol] + Cadmium [extracellular space] + H+ [cytosol] + phosphate [cytosol]
   Genes: g.2572.peg.668 or g.2572.peg.515 or g.2572.peg.306

28. L-cysteinylglycine transport via ABC system
   ATP [cytosol] + L-cysteinylglycine [extracellular space] + H2O [cytosol] -> ADP [cytosol] + L-cysteinylglycine [cytosol] + H+ [cytosol] + phosphate [cytosol]
   Genes: g.2572.peg.100 or g.2572.peg.878 or g.2572.peg.252 or g.2572.peg.427

29. CO2 Transporter via Diffusion
   CO2 [extracellular space] <-> CO2 [cytosol]
   Genes: unknown gene

30. cytosine transport inout via proton symporter
   cytosine [extracellular space] + H+ [extracellular space] <-> cytosine [cytosol] + H+ [cytosol]

31. L-cysteine reversible transport via proton symport
   L-cysteine [extracellular space] + H+ [extracellular space] <-> L-cysteine [cytosol] + H+ [cytosol]

32. Cytidine Transport in via Proton Symport, Reversible
   Cytidine [extracellular space] + H+ [extracellular space] <-> Cytidine [cytosol] + H+ [cytosol]

33. Cobalt transport via ABC system
   ATP [cytosol] + Co2+ [extracellular space] + H2O [cytosol] -> ADP [cytosol] + Co2+ [cytosol] + H+ [cytosol] + phosphate [cytosol]

34. deoxycytidine transport in via proton symport reversible
   Deoxycytidine [extracellular space] + H+ [extracellular space] <-> Deoxycytidine [cytosol] + H+ [cytosol]

35. Deoxyguanosine transport via proton symport reversible
   Deoxyguanosine [extracellular space] + H+ [extracellular space] <-> Deoxyguanosine [cytosol] + H+ [cytosol]

36. iron (II) transport via ABC system
   ATP [cytosol] + Fe2+ [extracellular space] + H2O [cytosol] -> ADP [cytosol] + Fe2+ [cytosol] + H+ [cytosol] + phosphate [cytosol]
   Genes: g.2572.peg.364

37. Fe2 NAD oxidoreductase
   2 Fe2+ + H+ + NAD+ <-> 2 Fe3+ + NADH  (cytosol)
   Genes: g.2572.peg.751

38. iron (III) transport via ABC system, EC 3.6.3.30
   ATP [cytosol] + Fe3+ [extracellular space] + H2O [cytosol] -> ADP [cytosol] + Fe3+ [cytosol] + H+ [cytosol] + phosphate [cytosol]
   Genes: unknown gene

39. Folate transport via proton simport
   Folate [extracellular space] + H+ [extracellular space] <-> Folate [cytosol] + H+ [cytosol]
   Genes: unknown gene

40. formate transport via diffusion
   Formate [extracellular space] <-> Formate [cytosol]

41. fumarate reversible transport via symport
   Fumarate [extracellular space] + H+ [extracellular space] <-> Fumarate [cytosol] + H+ [cytosol]

42. L-glutamine transport via ABC system, EC 3.6.3.21
   ATP [cytosol] + L-glutamine [extracellular space] + H2O [cytosol] -> ADP [cytosol] + L-glutamine [cytosol] + H+ [cytosol] + phosphate [cytosol]
   Genes: g.2572.peg.862 and unknown genes

43. L-glutamine reversible transport via proton symport
   L-glutamine [extracellular space] + H+ [extracellular space] <-> L-glutamine [cytosol] + H+ [cytosol]

44. L-glutamate transport via proton symport, reversible
   L-glutamate(1-) [extracellular space] + H+ [extracellular space] <-> L-glutamate(1-) [cytosol] + H+ [cytosol]

45. Glycyl-L-asparagine transport via ABC system
   ATP [cytosol] + Glycyl-L-asparagine [extracellular space] + H2O [cytosol] -> ADP [cytosol] + Glycyl-L-asparagine [cytosol] + H+ [cytosol] + phosphate [cytosol]
   Genes: g.2572.peg.252 or g.2572.peg.427 or g.2572.peg.100 or g.2572.peg.878

46. Glycyl-L-aspartate transport via ABC system
   ATP [cytosol] + Glycyl-L-aspartate [extracellular space] + H2O [cytosol] -> ADP [cytosol] + Glycyl-L-aspartate [cytosol] + H+ [cytosol] + phosphate [cytosol]
   Genes: g.2572.peg.252 or g.2572.peg.427 or g.2572.peg.100 or g.2572.peg.878

47. Gly-Cys ABC transporter
   ATP [cytosol] + Gly-Cys [extracellular space] + H2O [cytosol] -> ADP [cytosol] + Gly-Cys [cytosol] + H+ [cytosol] + phosphate [cytosol]
   Genes: g.2572.peg.427 or g.2572.peg.252 or g.2572.peg.100 or g.2572.peg.878

48. Glycerol Transport via Channel
   Glycerol [cytosol] <-> Glycerol [extracellular space]

49. Glycyl-L-glutamine transport via ABC system
   ATP [cytosol] + Glycyl-L-glutamine [extracellular space] + H2O [cytosol] -> ADP [cytosol] + Glycyl-L-glutamine [cytosol] + H+ [cytosol] + phosphate [cytosol]
   Genes: g.2572.peg.100 or g.2572.peg.878 or g.2572.peg.252 or g.2572.peg.427

50. Glycyl-L-glutamate transport via ABC system
   ATP [cytosol] + Glycyl-L-glutamate [extracellular space] + H2O [cytosol] -> ADP [cytosol] + Glycyl-L-glutamate [cytosol] + H+ [cytosol] + phosphate [cytosol]
   Genes: g.2572.peg.100 or g.2572.peg.878 or g.2572.peg.252 or g.2572.peg.427

51. Transport of Glycylleucine by the Apical Pept1 Amino Acid Transporters
   Glycylleucine [extracellular space] + H+ [extracellular space] -> Glycylleucine [cytosol] + H+ [cytosol]
   Genes: g.2572.peg.252 or g.2572.peg.427 or g.2572.peg.100 or g.2572.peg.878

52. Glycyl-L-methionine transport via ABC system
   ATP [cytosol] + Glycyl-L-methionine [extracellular space] + H2O [cytosol] -> ADP [cytosol] + Glycyl-L-methionine [cytosol] + H+ [cytosol] + phosphate [cytosol]
   Genes: g.2572.peg.878 or g.2572.peg.100 or g.2572.peg.252 or g.2572.peg.427

53. Glycyl-L-phenylalanine transport via ABC system
   ATP [cytosol] + Glycylphenylalanine [extracellular space] + H2O [cytosol] -> ADP [cytosol] + Glycylphenylalanine [cytosol] + H+ [cytosol] + phosphate [cytosol]
   Genes: g.2572.peg.427 or g.2572.peg.252 or g.2572.peg.100 or g.2572.peg.878

54. Glycyl-L-proline transport via ABC system
   ATP [cytosol] + Glycylproline [extracellular space] + H2O [cytosol] -> ADP [cytosol] + Glycylproline [cytosol] + H+ [cytosol] + phosphate [cytosol]
   Genes: g.2572.peg.252 or g.2572.peg.427 or g.2572.peg.878 or g.2572.peg.100

55. Glycyl-L-tyrosine transport via ABC system
   ATP [cytosol] + Glycyl-L-tyrosine [extracellular space] + H2O [cytosol] -> ADP [cytosol] + Glycyl-L-tyrosine [cytosol] + H+ [cytosol] + phosphate [cytosol]
   Genes: g.2572.peg.252 or g.2572.peg.427 or g.2572.peg.100 or g.2572.peg.878

56. Glycine Reversible Transport via Proton Symport
   Glycine [extracellular space] + H+ [extracellular space] <-> Glycine [cytosol] + H+ [cytosol]

57. Transport of Guanine
   Guanine [extracellular space] <-> Guanine [cytosol]

58. guanine transport in via proton symport
   Guanine [extracellular space] + H+ [extracellular space] -> Guanine [cytosol] + H+ [cytosol]

59. H2O Transport via Diffusion
   H2O [extracellular space] <-> H2O [cytosol]
   Genes: unknown gene

60. Heme transport via ABC system, EC 3.6.3.41
   ATP [cytosol] + H2O [cytosol] + Protoheme [extracellular space] -> ADP [cytosol] + H+ [cytosol] + Protoheme [cytosol] + phosphate [cytosol]
   Genes: unknown gene

61. Mercury (Hg+2) ABC transporter
   ATP [cytosol] + H2O [cytosol] + Hg2+ [cytosol] -> ADP [cytosol] + H+ [cytosol] + Hg2+ [extracellular space] + phosphate [cytosol]
   Genes: g.2572.peg.668 or g.2572.peg.515 or g.2572.peg.306

62. L-histidine reversible transport via proton symport
   H+ [extracellular space] + L-histidine [extracellular space] <-> H+ [cytosol] + L-histidine [cytosol]

63. Hypoxanthine Transport
   Hypoxanthine [extracellular space] <-> Hypoxanthine [cytosol]
   Genes: g.2572.peg.699

64. L-isoleucine reversible transport via proton symport
   H+ [extracellular space] + L-isoleucine [extracellular space] <-> H+ [cytosol] + L-isoleucine [cytosol]
   Genes: unknown gene

65. Indole transport via proton symport, reversible
   H+ [extracellular space] + Indole [extracellular space] <-> H+ [cytosol] + Indole [cytosol]

66. potassium proton antiporter
   H+ [extracellular space] + potassium [cytosol] <-> H+ [cytosol] + potassium [extracellular space]
   Genes: (g.2572.peg.148 or g.2572.peg.131) or g.2572.peg.621

67. L-leucine reversible transport via proton symport
   H+ [extracellular space] + L-leucine [extracellular space] <-> H+ [cytosol] + L-leucine [cytosol]

68. L-methionyl-L-alanine transport via ABC system
   ATP [cytosol] + H2O [cytosol] + L-methionyl-L-alanine [extracellular space] -> ADP [cytosol] + H+ [cytosol] + L-methionyl-L-alanine [cytosol] + phosphate [cytosol]
   Genes: g.2572.peg.252 or g.2572.peg.427 or g.2572.peg.100 or g.2572.peg.878

69. L-methionine reversible transport via proton symport
   H+ [extracellular space] + L-methionine [extracellular space] <-> H+ [cytosol] + L-methionine [cytosol]

70. magnesium transport via ABC system, EC 3.6.3.2
   ATP [cytosol] + H2O [cytosol] + magnesium [extracellular space] -> ADP [cytosol] + H+ [cytosol] + magnesium [cytosol] + phosphate [cytosol]
   Genes: unknown gene

71. manganese transport in via proton symport
   H+ [extracellular space] + Mn2+ [extracellular space] -> H+ [cytosol] + Mn2+ [cytosol]
   Genes: unknown gene

72. Nicotinic acid transport by proton symport reversible
   H+ [cytosol] + Nicotinate [cytosol] <-> H+ [extracellular space] + Nicotinate [extracellular space]

73. Sodium Proton Antiporter (H:Na Is 1:1)
   H+ [extracellular space] + Sodium [cytosol] <-> H+ [cytosol] + Sodium [extracellular space]
   Genes: (g.2572.peg.103 or g.2572.peg.528 or g.2572.peg.813) and unknown gene

74. Transport of Ammonium ion
   Ammonium [extracellular space] <-> Ammonium [cytosol]

75. O2 Transport (Diffusion)
   O2 [extracellular space] <-> O2 [cytosol]
   Genes: unknown gene

76. Octadecanoate transport via proton symport
   H+ [extracellular space] + octadecanoate (n-C18:0) [extracellular space] -> H+ [cytosol] + octadecanoate (n-C18:0) [cytosol]
   Genes: unknown gene

77. orntithine reversible transport in via proton symport
   H+ [extracellular space] + Ornithine [extracellular space] <-> H+ [cytosol] + Ornithine [cytosol]

78. Lead (Pb+2) ABC transporter
   ATP [cytosol] + H2O [cytosol] + Lead [cytosol] -> ADP [cytosol] + H+ [cytosol] + Lead [extracellular space] + phosphate [cytosol]
   Genes: g.2572.peg.515 or g.2572.peg.668 or g.2572.peg.306

79. L-phenylalanine reversible transport via proton symport
   H+ [extracellular space] + L-phenylalanine [extracellular space] <-> H+ [cytosol] + L-phenylalanine [cytosol]

80. phosphate transport via ABC system, EC 3.6.3.27
   ATP [cytosol] + H2O [cytosol] + phosphate [extracellular space] -> ADP [cytosol] + H+ [cytosol] + 2 phosphate [cytosol]

81. PIt7ir
   3 Sodium [extracellular space] + phosphate [extracellular space] -> 3 Sodium [cytosol] + phosphate [cytosol]
   Genes: g.2572.peg.804

82. Pantothenate sodium symporter
   Sodium [extracellular space] + (R)-Pantothenate [extracellular space] -> Sodium [cytosol] + (R)-Pantothenate [cytosol]
   Genes: g.2572.peg.910

83. propionate transporter, irreversible
   propionate [cytosol] -> propionate [extracellular space]

84. proline transporter
   Sodium [extracellular space] + L-proline [extracellular space] <-> Sodium [cytosol] + L-proline [cytosol]
   Genes: g.2572.peg.267

85. Ubiquinone-8 uptake via ABC transporter
   ATP [cytosol] + H2O [cytosol] + Ubiquinone-8 [extracellular space] -> ADP [cytosol] + H+ [cytosol] + phosphate [cytosol] + Ubiquinone-8 [cytosol]

86. riboflavin transport in via proton symport reversible
   H+ [extracellular space] + Riboflavin [extracellular space] <-> H+ [cytosol] + Riboflavin [cytosol]
   Genes: unknown gene

87. L-serine reversible transport via proton symport
   H+ [extracellular space] + L-serine [extracellular space] <-> H+ [cytosol] + L-serine [cytosol]

88. Siroheme transport via ABC system
   ATP [cytosol] + H2O [cytosol] + Siroheme [extracellular space] -> ADP [cytosol] + H+ [cytosol] + phosphate [cytosol] + Siroheme [cytosol]

89. sulfate transport in via proton symport
   H+ [extracellular space] + sulfate [extracellular space] <-> H+ [cytosol] + sulfate [cytosol]
   Genes: unknown gene

90. Transport of spermidine extracellular
   H+ [extracellular space] + Spermidine [extracellular space] -> H+ [cytosol] + Spermidine [cytosol]
   Genes: unknown gene

91. succinate transport via proton symport
   H+ [extracellular space] + Succinate [extracellular space] <-> H+ [cytosol] + Succinate [cytosol]

92. Thymidine Transport in via Proton Symport Reversible
   H+ [extracellular space] + Thymidine [extracellular space] <-> H+ [cytosol] + Thymidine [cytosol]

93. thiamine transport via ABC system
   ATP [cytosol] + H2O [cytosol] + Thiamin [extracellular space] -> ADP [cytosol] + H+ [cytosol] + phosphate [cytosol] + Thiamin [cytosol]

94. L-threonine reversible transport via proton symport
   H+ [extracellular space] + L-threonine [extracellular space] <-> H+ [cytosol] + L-threonine [cytosol]

95. L-tryptophan reversible transport via proton symport
   H+ [extracellular space] + L-tryptophan [extracellular space] <-> H+ [cytosol] + L-tryptophan [cytosol]
   Genes: unknown gene

96. L-tyrosine reversible transport via proton symport
   H+ [extracellular space] + L-tyrosine [extracellular space] <-> H+ [cytosol] + L-tyrosine [cytosol]

97. uracil transport in via proton symport reversible
   H+ [extracellular space] + uracil [extracellular space] <-> H+ [cytosol] + uracil [cytosol]
   Genes: g.2572.peg.335

98. L-valine reversible transport via proton symport
   H+ [extracellular space] + L-valine [extracellular space] <-> H+ [cytosol] + L-valine [cytosol]
   Genes: unknown gene

99. zinc transport via ABC system, EC 3.6.3.5
   ATP [cytosol] + H2O [cytosol] + Zinc [extracellular space] -> ADP [cytosol] + H+ [cytosol] + phosphate [cytosol] + Zinc [cytosol]
   Genes: g.2572.peg.806 and unknown genes

100. Major Facilitator(MFS) TCDB:2.A.1.14.6
   Chloride [extracellular space] <-> Chloride [cytosol]
   Genes: unknown gene

101. Copper transport via ABC system, EC 3.6.3.4
   ATP [cytosol] + Cu2+ [extracellular space] + H2O [cytosol] -> ADP [cytosol] + Cu2+ [cytosol] + H+ [cytosol] + phosphate [cytosol]
   Genes: g.2572.peg.515 or g.2572.peg.668 or g.2572.peg.306

102. Copper export via ATPase, EC 3.6.3, 3.6.3.4
   ATP [cytosol] + Cu2+ [cytosol] + H2O [cytosol] -> ADP [cytosol] + Cu2+ [extracellular space] + H+ [cytosol] + phosphate [cytosol]
   Genes: g.2572.peg.306 or g.2572.peg.515 or g.2572.peg.668